One subsystem of AGORA2 Pseudomonas fragi B25, a genome-scale metabolic model of Pseudomonas fragi B25, version 2.01: 4 reactions and 17 genes.
Reactions are grouped by the subsystem they have in other AGORA2 strains.

- NAD+ + Prephenate -> 3-(4-hydroxyphenyl)pyruvate + CO2 + NADH in the cytoplasm. prephenate dehydrogenase (EC 1.3.1.12), encoded by O5A_RS0105835. MetaNetX MNXR4402.
- 3-(4-hydroxyphenyl)pyruvate + O2 -> CO2 + homogentisate in the cytoplasm. 4-Hydroxyphenylpyruvate:Oxygen Oxidoreductase (EC 1.13.11.27), encoded by O5A_RS0101075 or O5A_RS0109190 or O5A_RS0111225. Rhea 16192; KEGG R02521; MetaNetX MNXR94843.
- 2-Oxoglutarate + L-tyrosine <-> 3-(4-hydroxyphenyl)pyruvate + L-glutamate in the cytoplasm. Tyrosine Transaminase (EC 2.6.1.1, 2.6.1.5, 2.6.1.57, 2.6.1.9), encoded by O5A_RS0102285 or O5A_RS0112030 or O5A_RS0112275 or O5A_RS0109490 or O5A_RS0110535 or O5A_RS0122620 or O5A_RS0107575 or O5A_RS0108705 or O5A_RS0112800 or O5A_RS0119760 or O5A_RS0110665 or (O5A_RS0105830 and O5A_RS0113940). KEGG R00734; MetaNetX MNXR105000.
- NADP+ + Prephenate -> 3-(4-hydroxyphenyl)pyruvate + CO2 + NADPH in the cytoplasm. PrephenateNADP+ oxidoreductase(decarboxylating) (EC 1.3.1.13), encoded by O5A_RS0105835. MetaNetX MNXR4403.

Genes: O5A_RS0101075, O5A_RS0109190, O5A_RS0111225, O5A_RS0105835, O5A_RS0102285, O5A_RS0112030, O5A_RS0112275, O5A_RS0109490, O5A_RS0110535, O5A_RS0122620, O5A_RS0107575, O5A_RS0108705, O5A_RS0112800, O5A_RS0119760, O5A_RS0110665, O5A_RS0105830, O5A_RS0113940

Subsystem: Tyrosine metabolism